Pathway: Biosynthesis of unsaturated fatty acids - Yersinia pestis PBM19
KEGG pathway ypw01040
Organism: Yersinia pestis PBM19 (Prokaryotes > Bacteria > Enterobacteria > Yersinia)
Derived from the reference map by orthology, which does not show that the pathway is active here.
Class: Metabolism > Lipid metabolism

## Reactions
Palmitoyl-CoA => Hexadecanoic acid. Palmitoyl-CoA + H2O <=> CoA + Hexadecanoic acid (R01274, EC 3.1.2.2, 3.1.2.20, 3.1.2.-). Catalysed by acyl-CoA thioesterase I: CH59_2986; acyl-CoA thioesterase II: tesB (CH59_2925); acyl-CoA thioesterase: CH59_3923.
